Model Exported from COBRA Toolbox (beggi9/ElAA4), a genome-scale metabolic model of an organism or community that the file does not name: subsystems with one or two reactions

Nitrogen Metabolism
1. Carbamate kinase, EC 2.7.2.2
   ATP + CO2 + Ammonium <-> 2 H+ + ADP + Carbamoyl phosphate  (cytoplasm)
   Genes: COBRAProtein362

tRNA Charging
1. Glutamyl-tRNA synthetase, EC 6.1.1.17, 6.1.1.24
   ATP + L-Glutamate + TRNA (Glu) -> Diphosphate + AMP + L-Glutamyl-tRNA(Glu)  (cytoplasm)
   Genes: COBRAProtein707

Murein Biosynthesis
1. Murein polymerizing transglycosylase
   2 Undecaprenyl-diphospho-N-acetylmuramoyl-(N-acetylglucosamine)-L-ala-D-glu-meso-2,6-diaminopimeloyl-D-ala-D-ala [cytoplasm] -> 2 H+ [cytoplasm] + Two linked disacharide pentapeptide murein units (uncrosslinked, middle of chain) [periplasm] + 2 Undecaprenyl diphosphate [cytoplasm]
   Genes: (COBRAProtein935 and COBRAProtein934 and COBRAProtein936) or (COBRAProtein872 and COBRAProtein935 and COBRAProtein934) or (COBRAProtein935 and COBRAProtein934 and COBRAProtein937) or (COBRAProtein935 and COBRAProtein934 and COBRAProtein870)
2. Murein crosslinking transpeptidase 1A:(A2pm->D-ala) (periplasm)
   Two linked disacharide pentapeptide murein units (uncrosslinked, middle of chain) -> D-Alanine + Two disacharide linked murein units, pentapeptide crosslinked tetrapeptide (A2pm->D-ala) (middle of chain)  (periplasm)
   Genes: (COBRAProtein869 and COBRAProtein868 and COBRAProtein871 and COBRAProtein872) or (COBRAProtein869 and COBRAProtein868 and COBRAProtein871 and COBRAProtein870)

Anaplerotic Reactions
1. Inorganic diphosphatase, EC 3.6.1.1
   H2O + Diphosphate -> H+ + 2 Phosphate  (cytoplasm)
   Genes: COBRAProtein996 or COBRAProtein1090 or COBRAProtein1089
2. Phosphoenolpyruvate carboxylase, EC 4.1.1.31
   H2O + Phosphoenolpyruvate + CO2 -> H+ + Phosphate + Oxaloacetate  (cytoplasm)
   Genes: COBRAProtein1093